One subsystem of AGORA2 Staphylococcus aureus subsp aureus 21334, a genome-scale metabolic model of Staphylococcus aureus subsp aureus 21334, version 2.01: 183 reactions and 147 genes (part 1 of 2).

- 2-Oxobutanoate [extracellular space] + H+ [extracellular space] ⇌ 2-Oxobutanoate [cytosol] + H+ [cytosol]. 2-Oxobutanoate transport via proton symport, reversible, no gene assigned.
- Acetaldehyde [extracellular space] ⇌ Acetaldehyde [cytosol]. Acetaldehyde Reversible Transport, no gene assigned.
- N-acetyl-D-glucosamine [extracellular space] + Phosphoenolpyruvate [cytosol] → N-acetyl-D-glucosamine 6-phosphate(2-) [cytosol] + Pyruvate [cytosol]. N-Acetyl-D-glucosamine transport via PEP:Pyr PTS (EC 2.7.1.69), encoded by unknown gene and SA21334_RS07265 and (SA21334_RS09205 or SA21334_RS08615) and (SA21334_RS08615 or SA21334_RS09205).
- N-acetylneuraminate [extracellular space] + ATP [cytosol] + H2O [cytosol] → N-acetylneuraminate [cytosol] + ADP [cytosol] + H+ [cytosol] + phosphate [cytosol]. N-acetylneuraminic acid uptake via ABC transporter, no gene assigned.
- (R)-Acetoin [extracellular space] ⇌ (R)-Acetoin [cytosol]. R acetoin diffusion, no gene assigned.
- Acetate [extracellular space] ⇌ Acetate [cytosol]. acetate transporter, no gene assigned.
- Adenosine [extracellular space] + H+ [extracellular space] ⇌ Adenosine [cytosol] + H+ [cytosol]. Adenosine Transport Cnt3, encoded by SA21334_RS09285.
- 2-Oxoglutarate [extracellular space] + H+ [extracellular space] ⇌ 2-Oxoglutarate [cytosol] + H+ [cytosol]. 2-oxoglutarate reversible transport via symport, encoded by SA21334_RS06105.
- L-alanyl-L-aspartate [extracellular space] + ATP [cytosol] + H2O [cytosol] → ADP [cytosol] + L-alanyl-L-aspartate [cytosol] + H+ [cytosol] + phosphate [cytosol]. L-alanyl-L-aspartate transport via ABC system, encoded by (SA21334_RS06815 or SA21334_RS06835) or (SA21334_RS06845 or SA21334_RS06805) or (SA21334_RS06830 or SA21334_RS06810) or SA21334_RS09460 or (SA21334_RS06825 or SA21334_RS16560 or SA21334_RS06820).
- L-alanyl-L-glutamine [extracellular space] + ATP [cytosol] + H2O [cytosol] → ADP [cytosol] + L-alanyl-L-glutamine [cytosol] + H+ [cytosol] + phosphate [cytosol]. L-alanyl-L-glutamine transport via ABC system, encoded by (SA21334_RS06815 or SA21334_RS06835) or (SA21334_RS06805 or SA21334_RS06845) or (SA21334_RS06830 or SA21334_RS06810) or SA21334_RS09460 or (SA21334_RS06825 or SA21334_RS16560 or SA21334_RS06820).
- L-alanyl-L-glutamate [extracellular space] + ATP [cytosol] + H2O [cytosol] → ADP [cytosol] + L-alanyl-L-glutamate [cytosol] + H+ [cytosol] + phosphate [cytosol]. L-alanyl-L-glutamate transport via ABC system, encoded by (SA21334_RS06815 or SA21334_RS06835) or (SA21334_RS06805 or SA21334_RS06845) or (SA21334_RS06830 or SA21334_RS06810) or SA21334_RS09460 or (SA21334_RS06825 or SA21334_RS16560 or SA21334_RS06820).
- L-alanylglycine [extracellular space] + ATP [cytosol] + H2O [cytosol] → ADP [cytosol] + L-alanylglycine [cytosol] + H+ [cytosol] + phosphate [cytosol]. L-alanylglycine transport via ABC system, encoded by (SA21334_RS06815 or SA21334_RS06835) or (SA21334_RS06805 or SA21334_RS06845) or (SA21334_RS06810 or SA21334_RS06830) or SA21334_RS09460 or (SA21334_RS06820 or SA21334_RS16560 or SA21334_RS06825).
- L-alanyl-L-histidine [extracellular space] + ATP [cytosol] + H2O [cytosol] → ADP [cytosol] + L-alanyl-L-histidine [cytosol] + H+ [cytosol] + phosphate [cytosol]. L-alanyl-L-histidine transport via ABC system, encoded by (SA21334_RS06815 or SA21334_RS06835) or (SA21334_RS06805 or SA21334_RS06845) or (SA21334_RS06830 or SA21334_RS06810) or SA21334_RS09460 or (SA21334_RS16560 or SA21334_RS06825 or SA21334_RS06820).
- L-alanyl-L-leucine [extracellular space] + ATP [cytosol] + H2O [cytosol] → ADP [cytosol] + L-alanyl-L-leucine [cytosol] + H+ [cytosol] + phosphate [cytosol]. L-alanyl-L-leucine transport via ABC system, encoded by (SA21334_RS06835 or SA21334_RS06815) or (SA21334_RS06845 or SA21334_RS06805) or (SA21334_RS06810 or SA21334_RS06830) or SA21334_RS09460 or (SA21334_RS06825 or SA21334_RS16560 or SA21334_RS06820).
- L-alanine [extracellular space] ⇌ L-alanine [cytosol]. Transport of Alanine via Pat4, encoded by 904768.3.1100.peg or 904768.3.2080.peg.
- L-alanyl-L-threonine [extracellular space] + ATP [cytosol] + H2O [cytosol] → ADP [cytosol] + L-alanyl-L-threonine [cytosol] + H+ [cytosol] + phosphate [cytosol]. L-alanyl-L-threonine transport via ABC system, encoded by (SA21334_RS06835 or SA21334_RS06815) or (SA21334_RS06845 or SA21334_RS06805) or (SA21334_RS06810 or SA21334_RS06830) or SA21334_RS09460 or (SA21334_RS06825 or SA21334_RS16560 or SA21334_RS06820).
- L-alanine [extracellular space] + H+ [extracellular space] → L-alanine [cytosol] + H+ [cytosol]. L-alanine transport in via proton symport, encoded by SA21334_RS14775.
- L-alanine [extracellular space] + Sodium [extracellular space] → L-alanine [cytosol] + Sodium [cytosol]. Alanine-Sodium Symporter, encoded by SA21334_RS06930.
- Arbutin [extracellular space] + Phosphoenolpyruvate [cytosol] → Arbutin 6-phosphate [cytosol] + Pyruvate [cytosol]. arbutin transport via PEP:Pyr PTS, encoded by unknown genes and SA21334_RS07265.
- L-arabinose [extracellular space] + ATP [cytosol] + H2O [cytosol] → ADP [cytosol] + L-arabinose [cytosol] + H+ [cytosol] + phosphate [cytosol]. L-arabinose transport via ABC system (EC 3.6.3.17), encoded by SA21334_RS16675.
- Arsenobetaine [extracellular space] + ATP [cytosol] + H2O [cytosol] → ADP [cytosol] + Arsenobetaine [cytosol] + H+ [cytosol] + phosphate [cytosol]. arsenobetaine transport in via ABC system, encoded by unknown genes and SA21334_RS12790.
- Arsenobetaine [extracellular space] + H+ [extracellular space] ⇌ Arsenobetaine [cytosol] + H+ [cytosol]. arsenobetaine transport in via proton symport, encoded by SA21334_RS14810 or SA21334_RS15360.
- arsenite [extracellular space] ⇌ arsenite [cytosol]. arsenite transport via diffusion, encoded by SA21334_RS13375.
- arsenate [extracellular space] ⇌ arsenate [cytosol]. Arsenate transport via permease, encoded by SA21334_RS13375.
- L-aspartate [extracellular space] + H+ [extracellular space] ⇌ L-aspartate [cytosol] + H+ [cytosol]. L-aspartate reversible transport via proton symport, encoded by SA21334_RS09860.
- ATP [cytosol] + Biotin [extracellular space] + H2O [cytosol] → ADP [cytosol] + Biotin [cytosol] + H+ [cytosol] + phosphate [cytosol]. Biotin transport via ABC system, encoded by 904768.3.2324_16.peg.
- Benzamide [extracellular space] + H+ [extracellular space] ⇌ Benzamide [cytosol] + H+ [cytosol]. Benzamide transport via proton symport, no gene assigned.
- benzoate [cytosol] → benzoate [extracellular space]. beta-glucuronidase reaction product export Benzoate, no gene assigned.
- calcium(2+) [extracellular space] + H+ [cytosol] → calcium(2+) [cytosol] + H+ [extracellular space]. Calcium transport via proton antiport, irreversible, no gene assigned.
- ATP [cytosol] + Cadmium [cytosol] + H2O [cytosol] → ADP [cytosol] + Cadmium [extracellular space] + H+ [cytosol] + phosphate [cytosol]. cadmium transport out via ABC system (EC 3.6.3.3, 3.6.3.46), encoded by SA21334_RS05435.
- ATP [cytosol] + L-cysteinylglycine [extracellular space] + H2O [cytosol] → ADP [cytosol] + L-cysteinylglycine [cytosol] + H+ [cytosol] + phosphate [cytosol]. L-cysteinylglycine transport via ABC system, encoded by (SA21334_RS06815 or SA21334_RS06835) or (SA21334_RS06845 or SA21334_RS06805) or (SA21334_RS06810 or SA21334_RS06830) or SA21334_RS09460 or (SA21334_RS06825 or SA21334_RS16560 or SA21334_RS06820).
- ATP [cytosol] + Choline [extracellular space] + H2O [cytosol] → ADP [cytosol] + Choline [cytosol] + H+ [cytosol] + phosphate [cytosol]. choline transport via ABC system, encoded by (SA21334_RS09550 and SA21334_RS09555 and SA21334_RS09560 and SA21334_RS09545) or SA21334_RS12795.
- Choline [extracellular space] + H+ [extracellular space] ⇌ Choline [cytosol] + H+ [cytosol]. choline transport via proton symport, reversible, encoded by SA21334_RS05715.
- ATP [cytosol] + Choline sulfate [extracellular space] + H2O [cytosol] → ADP [cytosol] + Choline sulfate [cytosol] + H+ [cytosol] + phosphate [cytosol]. Choline ABC transport, encoded by SA21334_RS09545 and SA21334_RS09550 and SA21334_RS09560 and SA21334_RS09555.
- CO2 [extracellular space] ⇌ CO2 [cytosol]. CO2 Transporter via Diffusion, no gene assigned.
- Co2+ [cytosol] ⇌ Co2+ [extracellular space]. cobalt transport in/out via permease (no H+), encoded by SA21334_RS16120 or SA21334_RS16275.
- ATP [cytosol] + L-Carnitine [extracellular space] + H2O [cytosol] → ADP [cytosol] + L-Carnitine [cytosol] + H+ [cytosol] + phosphate [cytosol]. L-carnitine transport via ABC system, encoded by SA21334_RS09555 and SA21334_RS09560 and SA21334_RS09550 and SA21334_RS09545.
- ATP [cytosol] + crotonobetaine [extracellular space] + H2O [cytosol] → ADP [cytosol] + crotonobetaine [cytosol] + H+ [cytosol] + phosphate [cytosol]. Crotono-betaine ABC transport, encoded by unknown gene and SA21334_RS12790 and unknown gene.
- ATP [cytosol] + L-cysteine [extracellular space] + H2O [cytosol] → ADP [cytosol] + L-cysteine [cytosol] + H+ [cytosol] + phosphate [cytosol]. L-cysteine transport via ABC system (EC 3.6.3.21), encoded by SA21334_RS09710.
- Cytidine [extracellular space] + H+ [extracellular space] → Cytidine [cytosol] + H+ [cytosol]. cytidine transport in via proton symport, encoded by SA21334_RS09285.
- Cytidine [extracellular space] + Sodium [extracellular space] → Cytidine [cytosol] + Sodium [cytosol]. Cytidine Transport in via Sodium Symport, encoded by SA21334_RS11240.
- Diacetyl [cytosol] + H+ [extracellular space] → Diacetyl [extracellular space] + H+ [cytosol]. diacetyl transport out via proton antiport, no gene assigned.
- 2-deoxyadenosine [extracellular space] + H+ [extracellular space] ⇌ 2-deoxyadenosine [cytosol] + H+ [cytosol]. deoxyadenosine transport in via proton symport reversible, encoded by unknown gene and SA21334_RS09285.
- D-alanine [extracellular space] + H+ [extracellular space] ⇌ D-alanine [cytosol] + H+ [cytosol]. D-Alanine Transport via Proton Symport, encoded by (SA21334_RS14600 or SA21334_RS09595) or SA21334_RS14775 or ((SA21334_RS09595 or SA21334_RS14600) and unknown gene).
- Deoxycytidine [extracellular space] + H+ [extracellular space] ⇌ Deoxycytidine [cytosol] + H+ [cytosol]. deoxycytidine transport in via proton symport reversible, encoded by SA21334_RS09285.
- ATP [cytosol] + Gemcitabine [extracellular space] + H2O [cytosol] → ADP [cytosol] + Gemcitabine [cytosol] + H+ [cytosol] + phosphate [cytosol]. Gemcitabine (2,2-difluorodeoxycytidine) Purine nucleoside ABC transporter, no gene assigned.
- 2,2-Difluorodeoxyuridine [cytosol] → 2,2-Difluorodeoxyuridine [extracellular space]. 2,2-Difluorodeoxyuridine export, no gene assigned.
- Deoxyguanosine [extracellular space] + H+ [extracellular space] → Deoxyguanosine [cytosol] + H+ [cytosol]. deoxyguanosine transport in via proton symport, encoded by SA21334_RS09285.
- Deoxyinosine [extracellular space] + H+ [extracellular space] → Deoxyinosine [cytosol] + H+ [cytosol]. deoxyinosine transport in via proton symport, encoded by SA21334_RS09285.
- ATP [cytosol] + 2-deoxy-D-ribose [extracellular space] + H2O [cytosol] → ADP [cytosol] + 2-deoxy-D-ribose [cytosol] + H+ [cytosol] + phosphate [cytosol]. Deoxyribose transport via ABC system, encoded by unknown gene and SA21334_RS08595 and unknown genes.
- H+ [extracellular space] + D-serine [extracellular space] ⇌ H+ [cytosol] + D-serine [cytosol]. d_Serine transport via proton symport, encoded by SA21334_RS09595 or SA21334_RS14600.
- Deoxyuridine [extracellular space] + H+ [extracellular space] → Deoxyuridine [cytosol] + H+ [cytosol]. deoxyuridine transport in via proton symport, encoded by SA21334_RS09285.
- H+ [extracellular space] + D-lactate [extracellular space] ⇌ H+ [cytosol] + D-lactate [cytosol]. D-Lactate Transport via Proton Symport, no gene assigned.
- Ethanol [extracellular space] + H+ [extracellular space] ⇌ Ethanol [cytosol] + H+ [cytosol]. ethanol reversible transport via proton symport, no gene assigned.
- L-Fucose 1-phosphate [extracellular space] + 2 phosphate [cytosol] ⇌ L-Fucose 1-phosphate [cytosol] + 2 phosphate [extracellular space]. Fucose 1-phosphate transport via phosphate antiport, encoded by SA21334_RS16635.
- ATP [cytosol] + Fe2+ [extracellular space] + H2O [cytosol] → ADP [cytosol] + Fe2+ [cytosol] + H+ [cytosol] + phosphate [cytosol]. iron (II) transport via ABC system, encoded by SA21334_RS05565 or SA21334_RS05395.
- ATP [cytosol] + Fe3+ [extracellular space] + H2O [cytosol] → ADP [cytosol] + Fe3+ [cytosol] + H+ [cytosol] + phosphate [cytosol]. iron (III) transport via ABC system (EC 3.6.3.30), no gene assigned.
- Fe3+ [extracellular space] → Fe3+ [cytosol]. iron III transport, encoded by SA21334_RS11390 and SA21334_RS11395.
- ATP [cytosol] + Ferrichrome [extracellular space] + H2O [cytosol] → ADP [cytosol] + Ferrichrome [cytosol] + H+ [cytosol] + phosphate [cytosol]. Ferrichrome transport via ABC module, encoded by ((SA21334_RS12840 or SA21334_RS12845) and SA21334_RS12850 and SA21334_RS12855) or unknown genes and SA21334_RS12435 and unknown gene) or (SA21334_RS08665 and SA21334_RS15315) or (SA21334_RS15320 or SA21334_RS17155).
- ATP [cytosol] + 2 Citrate [extracellular space] + Fe3+ [extracellular space] + H2O [cytosol] → ADP [cytosol] + 2 Citrate [cytosol] + Fe3+ [cytosol] + H+ [cytosol] + phosphate [cytosol]. iron (III) dicitrate transport via ABC system, encoded by SA21334_RS12255.
- ATP [cytosol] + Folate [cytosol] + H2O [cytosol] → ADP [cytosol] + Folate [extracellular space] + H+ [cytosol] + phosphate [cytosol]. Folate Transport by ABCa11, encoded by 904768.3.2262_26.peg or 904768.3.2263_27.peg or 904768.3.2264_27.peg.
- Formate [extracellular space] + H+ [extracellular space] ⇌ Formate [cytosol] + H+ [cytosol]. formate transport in via proton symport, encoded by SA21334_RS09765 or SA21334_RS11200.
- D-Fructose [extracellular space] + Phosphoenolpyruvate [cytosol] → D-Fructose 1-phosphate [cytosol] + Pyruvate [cytosol]. D-fructose transport via PEP:Pyr PTS, encoded by unknown gene and SA21334_RS07265 and SA21334_RS12685 and SA21334_RS12685 and SA21334_RS12685.
- D-Glucose 6-phosphate [extracellular space] + 2 phosphate [cytosol] → D-Glucose 6-phosphate [cytosol] + 2 phosphate [extracellular space]. Glucose-6-phosphate transport via phosphate antiport, encoded by SA21334_RS16635.
- galactitol [extracellular space] + Phosphoenolpyruvate [cytosol] → Galactitol 1-phosphate [cytosol] + Pyruvate [cytosol]. Galactitol transport via PEP:Pyr PTS, encoded by SA21334_RS16520 and SA21334_RS07265 and unknown gene and SA21334_RS16510 and SA21334_RS16515.
- ATP [cytosol] + D-Galactose [extracellular space] + H2O [cytosol] → ADP [cytosol] + D-Galactose [cytosol] + H+ [cytosol] + phosphate [cytosol]. D-galactose transport via ABC system (EC 3.6.3.17), no gene assigned.
- D-Glucosamine [extracellular space] + Phosphoenolpyruvate [cytosol] → D-Glucosamine 6-phosphate [cytosol] + Pyruvate [cytosol]. D-glucosamine transport via PEP:Pyr PTS, encoded by unknown gene and SA21334_RS07265.
- ATP [cytosol] + gamma-butyrobetaine [extracellular space] + H2O [cytosol] → ADP [cytosol] + gamma-butyrobetaine [cytosol] + H+ [cytosol] + phosphate [cytosol]. gbbtn[c] ABC transport, encoded by unknown gene and SA21334_RS12790 and unknown gene.
- D-gluconate [extracellular space] + H+ [extracellular space] ⇌ D-gluconate [cytosol] + H+ [cytosol]. D-gluconate transport via proton symport, reversible, encoded by SA21334_RS05155.
- ATP [cytosol] + D-glucose [extracellular space] + H2O [cytosol] → ADP [cytosol] + D-glucose [cytosol] + H+ [cytosol] + phosphate [cytosol]. D-glucose transport via ABC system (EC 3.6.3.17), encoded by SA21334_RS16675.
- D-glucose [extracellular space] + Phosphoenolpyruvate [cytosol] → D-Glucose 6-phosphate [cytosol] + Pyruvate [cytosol]. D-glucose transport via PEP:Pyr PTS, encoded by ((SA21334_RS04475 or SA21334_RS16785 or SA21334_RS05330) and (SA21334_RS05330 or SA21334_RS16785) and (SA21334_RS16785 or SA21334_RS05330)) or ((SA21334_RS05330 or SA21334_RS16785) and (SA21334_RS05330 or SA21334_RS16785 or SA21334_RS04475) and (SA21334_RS16785 or SA21334_RS05330) and unknown gene and SA21334_RS07265) or (SA21334_RS16535 and SA21334_RS16535).
- ATP [cytosol] + L-glutamine [extracellular space] + H2O [cytosol] → ADP [cytosol] + L-glutamine [cytosol] + H+ [cytosol] + phosphate [cytosol]. L-glutamine transport via ABC system (EC 3.6.3.21), encoded by 904768.3.1944_24.peg.
- ATP [cytosol] + L-glutamate [extracellular space] + H2O [cytosol] → ADP [cytosol] + L-glutamate [cytosol] + H+ [cytosol] + phosphate [cytosol]. L-glutamate transport via ABC system (EC 3.6.3.21), encoded by SA21334_RS13770.
- L-glutamate [extracellular space] + H+ [extracellular space] ⇌ L-glutamate [cytosol] + H+ [cytosol]. L-glutamate transport via proton symport, reversible, encoded by SA21334_RS09860.
- ATP [cytosol] + Glycyl-L-asparagine [extracellular space] + H2O [cytosol] → ADP [cytosol] + Glycyl-L-asparagine [cytosol] + H+ [cytosol] + phosphate [cytosol]. Glycyl-L-asparagine transport via ABC system, encoded by (SA21334_RS06815 or SA21334_RS06835) or (SA21334_RS06845 or SA21334_RS06805) or (SA21334_RS06830 or SA21334_RS06810) or SA21334_RS09460 or (SA21334_RS16560 or SA21334_RS06825 or SA21334_RS06820).
- ATP [cytosol] + Glycyl-L-aspartate [extracellular space] + H2O [cytosol] → ADP [cytosol] + Glycyl-L-aspartate [cytosol] + H+ [cytosol] + phosphate [cytosol]. Glycyl-L-aspartate transport via ABC system, encoded by (SA21334_RS06815 or SA21334_RS06835) or (SA21334_RS06805 or SA21334_RS06845) or (SA21334_RS06830 or SA21334_RS06810) or SA21334_RS09460 or (SA21334_RS06820 or SA21334_RS16560 or SA21334_RS06825).
- ATP [cytosol] + glycine betaine [extracellular space] + H2O [cytosol] → ADP [cytosol] + glycine betaine [cytosol] + H+ [cytosol] + phosphate [cytosol]. Glycine betaine transport via ABC system, encoded by (unknown gene and SA21334_RS12790 and unknown gene) or SA21334_RS12790.
- glycine betaine [extracellular space] + H+ [extracellular space] ⇌ glycine betaine [cytosol] + H+ [cytosol]. Glycine betaine transport via proton symport, reversible, encoded by SA21334_RS15360 or SA21334_RS14810.
- Glycerol 3-phosphate [extracellular space] + H+ [extracellular space] → Glycerol 3-phosphate [cytosol] + H+ [cytosol]. glycerol-3-phosphate transport in via proton symport irreversible, encoded by SA21334_RS11355.
- ATP [cytosol] + Gly-Cys [extracellular space] + H2O [cytosol] → ADP [cytosol] + Gly-Cys [cytosol] + H+ [cytosol] + phosphate [cytosol]. Gly-Cys ABC transporter, encoded by (SA21334_RS06815 or SA21334_RS06835) or (SA21334_RS06805 or SA21334_RS06845) or (SA21334_RS06810 or SA21334_RS06830) or SA21334_RS09460 or (SA21334_RS16560 or SA21334_RS06825 or SA21334_RS06820).
- Glycerol [cytosol] ⇌ Glycerol [extracellular space]. Glycerol Transport via Channel, encoded by SA21334_RS15255.
- ATP [cytosol] + Glycyl-L-glutamine [extracellular space] + H2O [cytosol] → ADP [cytosol] + Glycyl-L-glutamine [cytosol] + H+ [cytosol] + phosphate [cytosol]. Glycyl-L-glutamine transport via ABC system, encoded by (SA21334_RS06815 or SA21334_RS06835) or (SA21334_RS06805 or SA21334_RS06845) or (SA21334_RS06830 or SA21334_RS06810) or SA21334_RS09460 or (SA21334_RS06825 or SA21334_RS16560 or SA21334_RS06820).
- ATP [cytosol] + Glycyl-L-glutamate [extracellular space] + H2O [cytosol] → ADP [cytosol] + Glycyl-L-glutamate [cytosol] + H+ [cytosol] + phosphate [cytosol]. Glycyl-L-glutamate transport via ABC system, encoded by (SA21334_RS06815 or SA21334_RS06835) or (SA21334_RS06845 or SA21334_RS06805) or (SA21334_RS06810 or SA21334_RS06830) or SA21334_RS09460 or (SA21334_RS06820 or SA21334_RS06825 or SA21334_RS16560).
- Glycylleucine [extracellular space] + H+ [extracellular space] → Glycylleucine [cytosol] + H+ [cytosol]. Transport of Glycylleucine by the Apical Pept1 Amino Acid Transporters, encoded by (SA21334_RS06815 or SA21334_RS06835) or (SA21334_RS06805 or SA21334_RS06845) or (SA21334_RS06810 or SA21334_RS06830) or SA21334_RS09460 or (SA21334_RS06820 or SA21334_RS16560 or SA21334_RS06825).
- ATP [cytosol] + Glycyl-L-methionine [extracellular space] + H2O [cytosol] → ADP [cytosol] + Glycyl-L-methionine [cytosol] + H+ [cytosol] + phosphate [cytosol]. Glycyl-L-methionine transport via ABC system, encoded by (SA21334_RS06815 or SA21334_RS06835) or (SA21334_RS06805 or SA21334_RS06845) or (SA21334_RS06810 or SA21334_RS06830) or SA21334_RS09460 or (SA21334_RS16560 or SA21334_RS06825 or SA21334_RS06820).

Subsystem: Transport, extracellular